Bacteroides intestinalis 341, DSM 17393 (cgj-tang/MAMBO_MCMC_run): Pyruvate metabolism
Organism: Bacteroides intestinalis
9 reactions and 13 genes.
The model file names no subsystems; reactions are grouped by the subsystem or pathway that their identifiers have in BiGG, VMH, KEGG or MetaCyc, so a group may be only a fragment of its pathway.

1. acetate kinase, EC 2.7.2.1
   acetate + ATP ⇌ Acetyl phosphate + ADP  (cytosol)
   Genes: 0000000.0.peg.627

2. phosphotransacetylase, EC 2.3.1.8
   Acetyl-CoA + phosphate ⇌ Acetyl phosphate + CoA  (cytosol)
   Genes: 0000000.0.peg.628

3. acetyl-CoA synthetase, EC 6.2.1.1
   acetate + ATP + CoA → Acetyl-CoA + AMP + Diphosphate  (cytosol)
   Genes: 471870.8.peg.3162

4. Pyruvate-flavodoxin oxidoreductase (EC 1.2.7.-), EC 1.2.7.1
   Acetyl-CoA + CO2 + Reduced ferredoxin ⇌ CoA + Oxidized ferredoxin + H+ + pyruvate  (cytosol)
   Genes: 0000000.0.peg.3015

5. D-lactate dehydrogenase, EC 1.1.1.28
   (R)-lactate + NAD+ ⇌ H+ + NADH + pyruvate  (cytosol)
   Genes: 0000000.0.peg.3416

6. pyruvate formate lyase, EC 2.3.1.54
   CoA + pyruvate → Acetyl-CoA + Formate  (cytosol)
   Genes: 0000000.0.peg.3489 and 0000000.0.peg.3490

7. alcohol dehydrogenase (ethanol), EC 1.1.1.1
   ethanol + NAD+ ⇌ acetaldehyde + H+ + NADH  (cytosol)
   Genes: 0000000.0.peg.3323 or 0000000.0.peg.3494

8. D-Lactate dehydrogenase irreversible, EC 1.1.2.4, 1.1.2.5
   2 Ferricytochrome c + (R)-lactate → 2 Ferrocytochrome C + 2 H+ + pyruvate  (cytosol)
   Genes: 0000000.0.peg.3416

9. oxaloacetate decarboxylase, EC 1.1.1.38, 1.1.1.40, 4.1.1.3
   H+ + Oxaloacetate → CO2 + pyruvate  (cytosol)
   Genes: 0000000.0.peg.1343 or (0000000.0.peg.2989 and 0000000.0.peg.2990 and 0000000.0.peg.2991)